Pyruvate metabolism in Vibrio cholerae LMA3984-4
Subsystem of Path2Models BMID000000142366, a genome-scale metabolic model of Vibrio cholerae LMA3984-4. It holds 39 reactions and 49 genes.
The model assigns no subsystems; reactions are grouped by the KEGG pathway of their KEGG reaction, so a group may be only a fragment of its pathway. Arrows are two-way because the pipeline did not curate directions.

reaction | equation | compartment | EC | gene rule | PMID
Acetyl-CoA:acetyl-CoA C-acetyltransferase | CoA + acetoacetyl-CoA(4-) <-> 2 acetyl-CoA(4-) | intracellular | 2.3.1.16, 2.3.1.9 | VCLMA_B0477 | -
acetyl-CoA:3-methyl-2-oxobutanoate C-acetyltransferase (thioester-hydrolysing, carboxymethyl-forming) | H2O + acetyl-CoA(4-) + 3-methyl-2-oxobutanoate <-> H(+) + CoA + (2S)-2-isopropylmalate(2-) | intracellular | 2.3.3.13, 4.1.3.12 | VCLMA_A2191 | -
acetaldehyde:NAD+ oxidoreductase (CoA-acetylating) | H(+) + NADH(2-) + acetyl-CoA(4-) <-> CoA + acetaldehyde + NAD(+) | intracellular | 1.2.1.10 | VCLMA_A1771 | -
Acetaldehyde:NAD+ oxidoreductase | H2O + acetaldehyde + NAD(+) <-> 2 H(+) + NADH(2-) + acetate | intracellular | 1.17.1.4, 1.2.1.18, 1.2.1.19, 1.2.1.21, 1.2.1.22, 1.2.1.24, 1.2.1.28, 1.2.1.3, 1.2.1.31, 1.2.1.32, 1.2.1.36, 1.2.1.39, 1.2.1.41, 1.2.1.46, 1.2.1.47, 1.2.1.48, 1.2.1.5, 1.2.1.69, 1.2.1.8, 1.5.1.12 | VCLMA_A1572 | -
ATP:acetate phosphotransferase | acetyl phosphate(2-) + ADP <-> acetate + ATP | intracellular | 2.7.2.1, 2.7.2.15 | VCLMA_B0207 | -
ATP:acetate adenylyltransferase | H(+) + acetate + ATP <-> diphosphate(3-) + acetyl AMP | intracellular | 6.2.1.1 | VCLMA_A0262 | -
acetyl adenylate:CoA acetyltransferase | H(+) + AMP + acetyl-CoA(4-) <-> CoA + acetyl AMP | intracellular | 6.2.1.1 | VCLMA_A0262 | -
diphosphate:acetate phosphotransferase | acetyl phosphate(2-) + phosphate <-> diphosphate(3-) + acetate | intracellular | 2.7.2.12 | VCLMA_B0207 | -
Acetaldehyde:NADP+ oxidoreductase | H2O + NADP(+) + acetaldehyde <-> 2 H(+) + acetate + NADPH | intracellular | 1.2.1.3, 1.2.1.4, 1.2.1.5 | VCLMA_A1572 | -
Acetyl phosphate phosphohydrolase | H2O + acetyl phosphate(2-) <-> H(+) + acetate + phosphate | intracellular | 3.6.1.7 | VCLMA_A1192 | -
Acetate:CoA ligase (ADP-forming) | CoA + acetate + ATP <-> acetyl-CoA(4-) + ADP + phosphate | intracellular | 6.2.1.13 | VCLMA_A0262 | -
acetyl-CoA:glyoxylate C-acetyltransferase (thioester-hydrolysing, carboxymethyl-forming) | H2O + acetyl-CoA(4-) + glyoxylate <-> H(+) + CoA + (S)-malate | intracellular | 2.3.3.9, 4.1.3.2 | VCLMA_B0715 | -
(S)-malate hydro-lyase (fumarate-forming) | H2O + fumarate(2-) <-> (S)-malate | intracellular | 4.2.1.2 | VCLMA_A1146 or VCLMA_A1365 | -
(S)-malate:NAD+ oxidoreductase | H(+) + NADH(2-) + oxaloacetate <-> NAD(+) + (S)-malate | intracellular | 1.1.1.299, 1.1.1.37, 1.1.1.38 | VCLMA_A0390 | -
(S)-malate:NAD+ oxidoreductase (decarboxylating) | NAD(+) + (S)-malate <-> NADH(2-) + CO(2) + pyruvate | intracellular | 1.1.1.38, 1.1.1.39, 1.1.1.40, 4.1.1.3 | VCLMA_A1040 | -
pyruvate:thiamin diphosphate acetaldehydetransferase (decarboxylating) | H(+) + H(+) + pyruvate + Thiamine diphosphate <-> CO(2) + 2-Hydroxyethyl-ThPP | intracellular | 1.2.4.1, 2.2.1.6, 4.1.1.1 | VCLMA_A2118 or VCLMA_A0028 or VCLMA_A0029 or VCLMA_A1381 or VCLMA_A2184 or VCLMA_A2185 or VCLMA_A2116 or VCLMA_A2333 | -
R03270 | H(+) + [Dihydrolipoyllysine-residue acetyltransferase] S-acetyldihydrolipoyllysine + Thiamine diphosphate <-> 2-Hydroxyethyl-ThPP + Enzyme N6-(lipoyl)lysine | intracellular | 1.2.4.1 | VCLMA_A2118 or VCLMA_A2116 or VCLMA_A2333 | -
enzyme N6-(dihydrolipoyl)lysine:NAD+ oxidoreductase | H(+) + NADH(2-) + Enzyme N6-(lipoyl)lysine <-> dihydrolipoylprotein + NAD(+) | intracellular | 1.8.1.4 | VCLMA_A2116 or VCLMA_A2333 or VCLMA_A1822 or VCLMA_A1823 or VCLMA_A2118 | -
acetyl-CoA:enzyme N6-(dihydrolipoyl)lysine S-acetyltransferase | dihydrolipoylprotein + acetyl-CoA(4-) <-> CoA + [Dihydrolipoyllysine-residue acetyltransferase] S-acetyldihydrolipoyllysine | intracellular | 2.3.1.12 | VCLMA_A2116 or VCLMA_A2118 or VCLMA_A2333 | -
(R)-Lactate:NAD+ oxidoreductase | H(+) + NADH(2-) + pyruvate <-> (R)-lactate + NAD(+) | intracellular | 1.1.1.28 | VCLMA_B0174 | -
(R)-S-Lactoylglutathione hydrolase | H(+) + (R)-lactate + glutathione <-> (R)-S-lactoylglutathionate(1-) + H2O | intracellular | 3.1.2.6 | VCLMA_A1960 | -
(R)-S-Lactoylglutathione methylglyoxal-lyase (isomerizing) | methylglyoxal + glutathione <-> (R)-S-lactoylglutathionate(1-) | intracellular | 4.4.1.5 | VCLMA_A0867 | -
(S)-Lactate:NAD+ oxidoreductase | H(+) + NADH(2-) + pyruvate <-> (S)-lactate + NAD(+) | intracellular | 1.1.1.27 | VCLMA_B0738 | -
(S)-Lactate:ferricytochrome-c 2-oxidoreductase | 2 H(+) + pyruvate + 2 ferrocytochrome c <-> (S)-lactate + 2 ferricytochrome c | intracellular | 1.1.2.3 | VCLMA_B0738 | -
(S)-Lactate:oxaloacetate oxidoreductase | pyruvate + (S)-malate <-> (S)-lactate + oxaloacetate | intracellular | 1.1.99.7 | VCLMA_B0738 | -
ATP:oxaloacetate carboxy-lyase (transphosphorylating;phosphoenolpyruvate-forming) | CO(2) + ADP + phosphoenolpyruvate <-> ATP + oxaloacetate | intracellular | 4.1.1.49 | VCLMA_A2427 or VCLMA_A2340 | -
phosphate:oxaloacetate carboxy-lyase (adding phosphate;phosphoenolpyruvate-forming) | H(+) + oxaloacetate + phosphate <-> CO(2) + H2O + phosphoenolpyruvate | intracellular | 4.1.1.31 | VCLMA_A2340 or VCLMA_A2427 | -
oxaloacetate carboxy-lyase (pyruvate-forming) | H(+) + oxaloacetate <-> CO(2) + pyruvate | intracellular | 1.1.1.38, 1.1.1.40, 4.1.1.-, 4.1.1.3 | VCLMA_A0704 or VCLMA_A0705 or VCLMA_A0706 | -
pyruvate:ferredoxin 2-oxidoreductase (CoA-acetylating) | H(+) + CO(2) + reduced ferredoxin + acetyl-CoA(4-) <-> CoA + oxidized ferredoxin + pyruvate | intracellular | 1.2.7.-, 1.2.7.1 | VCLMA_A2116 or VCLMA_A2118 or VCLMA_A2333 or VCLMA_B0327 | -
ATP:pyruvate 2-O-phosphotransferase | pyruvate + ATP <-> H(+) + ADP + phosphoenolpyruvate | intracellular | 2.7.1.40 | VCLMA_A0442 or VCLMA_A1747 or VCLMA_B0493 or VCLMA_A0668 or VCLMA_B0741 | -
ATP:pyruvate,water phosphotransferase | H2O + pyruvate + ATP <-> 2 H(+) + AMP + phosphoenolpyruvate + phosphate | intracellular | 2.7.9.2 | VCLMA_B0741 or VCLMA_A0442 or VCLMA_A1747 or VCLMA_B0493 | -
NTP:pyruvate O2-phosphotransferase | pyruvate + ribonucleoside triphosphate <-> ribonucleoside diphosphate + phosphoenolpyruvate | intracellular | 2.7.1.40 | VCLMA_A0442 or VCLMA_A1747 or VCLMA_B0493 or VCLMA_B0741 | -
GTP:oxaloacetate carboxy-lyase (adding GTP;phosphoenolpyruvate-forming) | H(+) + oxaloacetate + GTP <-> CO(2) + GDP(2-) + phosphoenolpyruvate | intracellular | 4.1.1.32 | VCLMA_A2340 or VCLMA_A2427 | -
ITP:oxaloacetate carboxy-lyase (adding ITP; phosphoenolpyruvate-forming) | H(+) + CO(2) + phosphoenolpyruvate + IDP <-> ITP(3-) + oxaloacetate | intracellular | 4.1.1.32, 4.1.1.49 | VCLMA_A2340 or VCLMA_A2427 | -
Pyruvate:carbon-dioxide ligase (ADP-forming) | pyruvate + ATP + bicarbonate <-> H(+) + oxaloacetate + ADP + phosphate | intracellular | 6.4.1.1 | VCLMA_A0704 or VCLMA_A0705 or VCLMA_A0706 | -
(S)-malate:NADP+ oxidoreductase | H(+) + oxaloacetate + NADPH <-> NADP(+) + (S)-malate | intracellular | 1.1.1.299, 1.1.1.82 | VCLMA_A0390 | -
Acetyl-CoA:formate C-acetyltransferase | CoA + pyruvate <-> acetyl-CoA(4-) + formate | intracellular | 1.97.1.4, 2.3.1.54 | VCLMA_A2116 or VCLMA_A2118 or VCLMA_A2333 | -
Acetyl-CoA:carbon-dioxide ligase (ADP-forming) | H(+) + malonyl-CoA(5-) + ADP + phosphate <-> acetyl-CoA(4-) + ATP + bicarbonate | intracellular | 6.4.1.2 | VCLMA_A0259 or VCLMA_A0260 or VCLMA_A0857 or VCLMA_A1967 | -
Succinate:ubiquinone oxidoreductase | succinate(2-) + Ubiquinone <-> Ubiquinol + fumarate(2-) | intracellular | 1.3.5.1 | VCLMA_A1824 or VCLMA_A1825 or VCLMA_A1826 or VCLMA_A1827 or VCLMA_A2347 or VCLMA_A2348 or VCLMA_A2349 or VCLMA_A2350 | -